GCF_000160535.1 (canc1993/cheshire-gapfilling): Glycine, serine and threonine metabolism
Organism: an organism or community that the file does not name
3 reactions and 6 genes.
The model file names no subsystems; reactions are grouped by the subsystem or pathway that their identifiers have in BiGG, VMH, KEGG or MetaCyc, so a group may be only a fragment of its pathway.

1. Glycine-cleavage complex, EC 1.4.4.2
   Glycine + H+ + Lipoylprotein → CO2 + S Aminomethyldihydrolipoylprotein  (cytosol)
   Genes: G_WP_007172933_1 or (G_WP_007172933_1 and WP_007172934.1) or (G_WP_007172932_1 and WP_007172933.1 and WP_007172934.1 and WP_007172935.1)

2. Dihydrolipoamide dehydrogenase
   NAD+ + Dihydrolipoyl carrier protein LarG → H+ + NADH + Lipoyl carrier protein LarG  (cytosol)
   Genes: WP_007172932.1

3. 2-Oxobutanoate dehydrogenase, cytosolic
   2-Oxobutanoate + CoA + NAD+ → CO2 + NADH + Propanoyl-CoA  (cytosol)
   Genes: WP_007172932.1